Vitamin B12 metabolism in Staphylococcus aureus subsp aureus 21195
Subsystem of AGORA2 Staphylococcus aureus subsp aureus 21195, a genome-scale metabolic model of Staphylococcus aureus subsp aureus 21195, version 2.01. It holds 11 reactions and 3 genes.

1. Cobinamide adenyltransferase (CBIAT), EC 2.5.1.17
   ATP + Cobinamide + H+ ⇌ Adenosyl cobinamide + triphosphate(5-)  (cytosol)

2. Adenosyl cobinamide kinase (ADOCBIK), EC 2.7.1.156
   Adenosyl cobinamide + ATP → Adenosyl cobinamide phosphate + ADP + H+  (cytosol)

3. Adenosyl cobinamide phosphate guanyltransferase (ACBIPGT), EC 2.7.1.156
   Adenosyl cobinamide phosphate + GTP + H+ → Adenosine-GDP-cobinamide + Diphosphate  (cytosol)

4. Adenosylcobalamin 5-phosphate synthase (ADOCBLS), EC 3.1.3.73
   Adenosine-GDP-cobinamide + N1-(alpha-D-ribosyl)-5,6-dimethylbenzimidazole → Adenosylcobalamin + GMP + H+  (cytosol)

5. cob(I)alamin adenosyltransferase (CBLAT), EC 2.5.1.17
   ATP + Cob(I)alamin + H+ ⇌ Adenosylcobalamin + triphosphate(5-)  (cytosol)

6. Oxygen Independent coproporphyrinogen-III oxidase (CPPPGO2), EC 1.3.99.22
   2 S-Adenosyl-L-methionine + Coproporphyrinogen III → 2 CO2 + 2 5-Deoxyadenosine + 2 L-methionine + Protoporphyrinogen IX  (cytosol)

7. alpha-ribazole 5-phosphate phosphatase (RZ5PP), EC 3.1.3.-
   N1-(5-Phospho-alpha-D-ribosyl)-5,6-dimethylbenzimidazole + H2O → phosphate + N1-(alpha-D-ribosyl)-5,6-dimethylbenzimidazole  (cytosol)

8. S adenosyl L methionine uroporphyrinogen III C methyltransferase (UPP3MT3)
   S-Adenosyl-L-methionine + Uroporphyrinogen III ⇌ S-Adenosyl-L-homocysteine + H+ + Precorrin 1  (cytosol)
   Genes: SA21195_RS12610

9. S adenosyl L methionine precorrin 1 C methyltransferase (P1CM)
   S-Adenosyl-L-methionine + Precorrin 1 ⇌ S-Adenosyl-L-homocysteine + dihydrosirohydrochlorin  (cytosol)
   Genes: SA21195_RS12610

10. sirohydrochlorin dehydrogenase (NAD) (SHCHD2), EC 1.3.1.76, 2.1.1.107
   dihydrosirohydrochlorin + NAD+ → H+ + NADH + sirohydrochlorin  (cytosol)
   Genes: 904728.3.1697_2.peg or 904728.3.1909_1.peg

11. sirohydrochlorin ferrochelatase (SHCHF), EC 2.1.1.107, 1.3.1.76, 4.99.1.4
   Fe2+ + sirohydrochlorin → 3 H+ + Siroheme  (cytosol)

Genes: SA21195_RS12610, 904728.3.1697_2.peg, 904728.3.1909_1.peg